YL2 (AGStecher/OMM12-Resource): glycogen degradation II
Organism: Bifidobacterium animalis
21 reactions and 5 genes.

1. D-Ribose 1,5-phosphomutase, EC 5.4.2.2, 2.7.5.1
   Ribose 1-phosphate ⇌ ribose-5-phosphate  (cytosol)
   Genes: QQQ90512_1

2. ATP:beta-D-glucose 6-phosphotransferase, EC 2.7.1.1, 2.7.1.2
   beta-D-Glucose + ATP → H+ + ADP + beta-D-Glucose 6-phosphate  (cytosol)
   Genes: QQQ90279_1

3. alpha-D-glucose 1,6-phosphomutase, EC 5.4.2.2, 2.7.5.1
   Glucose-1-phosphate ⇌ beta-D-Glucose 6-phosphate  (cytosol)
   Genes: QQQ90512_1

4. alpha-D-Hexose 1-phosphate 1,6-phosphomutase, EC 5.4.2.2, 2.7.5.1
   alpha-D-Hexose 1-phosphate ⇌ alpha-D-Hexose 6-phosphate  (cytosol)
   Genes: QQQ90512_1

5. 1,4-alpha-D-Glucan:orthophosphate alpha-D-glucosyltransferase, EC 2.4.1.1
   Phosphate + Starch → Glucose-1-phosphate + Amylose  (cytosol)
   Genes: QQQ89613_1

6. alpha-D-Glucose 1-phosphate 1,6-phosphomutase, EC 5.4.2.2, 2.7.5.1
   Glucose-1-phosphate ⇌ D-glucose-6-phosphate  (cytosol)
   Genes: QQQ90512_1

7. glycogen phosphorylase, EC 2.4.1.1
   Phosphate + branching glycogen ⇌ Glucose-1-phosphate + glycogen(n-1)branch  (cytosol)
   Genes: QQQ89613_1

8. Amylomaltase (maltotriose), EC 2.4.1.25, 2.4.1.3
   Maltose + Amylotriose ⇌ D-Glucose + Maltotetraose  (cytosol)
   Genes: QQQ90563_1 or QQQ90925_1

9. ATP:D-glucose 6-phosphotransferase, EC 2.7.1.1, 2.7.1.2
   D-Glucose + ATP → H+ + ADP + D-glucose-6-phosphate  (cytosol)
   Genes: QQQ90279_1

10. Amylomaltase (maltotetraose), EC 2.4.1.25, 2.4.1.3
   Maltose + Maltotetraose ⇌ D-Glucose + Maltopentaose  (cytosol)
   Genes: QQQ90563_1 or QQQ90925_1

11. Amylomaltase (maltopentaose), EC 2.4.1.25, 2.4.1.3
   Maltose + Maltopentaose ⇌ D-Glucose + Maltohexaose  (cytosol)
   Genes: QQQ90563_1 or QQQ90925_1

12. Amylomaltase (maltohexaose), EC 2.4.1.25, 2.4.1.3
   Maltose + Maltohexaose ⇌ D-Glucose + Maltoheptaose  (cytosol)
   Genes: QQQ90563_1 or QQQ90925_1

13. D-Ribose 1,5-phosphomutase, EC 5.4.2.2, 2.7.5.1
   Ribose 1-phosphate ⇌ alpha-D-Ribose 5-phosphate  (cytosol)
   Genes: QQQ90512_1

14. ATP:alpha-D-glucose 6-phosphotransferase, EC 2.7.1.1, 2.7.1.2
   ATP + ALPHA-D-GLUCOSE → H+ + ADP + 6-O-phosphonato-alpha-D-glucopyranose  (cytosol)
   Genes: QQQ90279_1

15. R06185, EC 2.4.1.1
   Phosphate + Dextrin → Glucose-1-phosphate + Amylose  (cytosol)
   Genes: QQQ89613_1

16. gamma-amylase (exo, acting on n=27 starch), EC 3.2.1.3
   26 H2O + starch (n=27, 3xalpha1-6, 23xalpha1-4)-e0 → 27 D-Glucose  (extracellular space)

17. gamma-amylase (exo, acting on maltotridecaose), EC 3.2.1.3
   12 H2O + Maltotridecaose-e0 → 13 D-Glucose  (extracellular space)

18. gamma-amylase (exo, acting on Maltoundecaose), EC 3.2.1.3
   10 H2O + Maltoundecaose-e0 → 11 D-Glucose  (extracellular space)

19. gamma-amylase (exo, acting on Maltooctaose), EC 3.2.1.3
   7 H2O + Maltooctaose-e0 → 8 D-Glucose  (extracellular space)

20. gamma-amylase (exo, acting on Maltohexaose), EC 3.2.1.3
   5 H2O + Maltohexaose-e0 → 6 D-Glucose  (extracellular space)

21. gamma-amylase (exo, acting on n=19 starch), EC 3.2.1.3
   18 H2O + starch (n=19, 3xalpha1-6, 15xalpha1-4)-e0 → 19 D-Glucose  (extracellular space)